# Steroid degradation - Amycolatopsis mediterranei RB
KEGG pathway amz00984
Organism: Amycolatopsis mediterranei RB (Prokaryotes > Bacteria > Actinomycetota > Amycolatopsis)
The steps and any description are KEGG's general ones. This genome's genes are matched to them by orthology.
Class: Metabolism > Xenobiotics biodegradation and metabolism

Reactions
Cholesterol => Cholest-4-en-3-one. Cholesterol + Oxygen <=> Cholest-4-en-3-one + Hydrogen peroxide (R01459, EC 1.1.3.6). Catalysed by cholesterol oxidase: B737_7394, B737_1544, B737_0774.
Cholest-4-en-3-one => Delta4-Dafachronic acid. Cholest-4-en-3-one + 6 Reduced ferredoxin + 6 H+ + 3 Oxygen <=> Delta4-Dafachronic acid + 6 Oxidized ferredoxin + 4 H2O (R11357, EC 1.14.15.29). Catalysed by cholest-4-en-3-one 26-monooxygenase: B737_2525.
Androstenedione => Androsta-1,4-diene-3,17-dione. Androstenedione + Acceptor <=> Androsta-1,4-diene-3,17-dione + Reduced acceptor (R09884, EC 1.3.99.4). Catalysed by 3-oxosteroid 1-dehydrogenase: B737_7073, B737_2493, B737_1338.
Androsta-1,4-diene-3,17-dione => 9alpha-Hydroxyandrosta-1,4-diene-3,17-dione. Androsta-1,4-diene-3,17-dione + 2 Reduced ferredoxin + 2 H+ + Oxygen <=> 9alpha-Hydroxyandrosta-1,4-diene-3,17-dione + 2 Oxidized ferredoxin + H2O (R09860, EC 1.14.15.30). Catalysed by 3-ketosteroid 9alpha-monooxygenase subunit A: B737_2492; 3-ketosteroid 9alpha-monooxygenase subunit B: B737_2490.
3-Hydroxy-9,10-secoandrosta-1,3,5(10)-triene-9,17-dione => 3,4-Dihydroxy-9,10-secoandrosta-1,3,5(10)-triene-9,17-dione. 3-Hydroxy-9,10-secoandrosta-1,3,5(10)-triene-9,17-dione + Reduced FMN + Oxygen <=> 3,4-Dihydroxy-9,10-secoandrosta-1,3,5(10)-triene-9,17-dione + FMN + H2O (R09819, EC 1.14.14.12). Catalysed by 3-hydroxy-9,10-secoandrosta-1,3,5(10)-triene-9,17-dione monooxygenase: B737_2495, B737_7077; 3-hydroxy-9,10-secoandrosta-1,3,5(10)-triene-9,17-dione monooxygenase reductase component: B737_2498, B737_7078.
3,4-Dihydroxy-9,10-secoandrosta-1,3,5(10)-triene-9,17-dione => 3-Hydroxy-5,9,17-trioxo-4,5:9,10-disecoandrosta-1(10),2-dien-4-oate. 3,4-Dihydroxy-9,10-secoandrosta-1,3,5(10)-triene-9,17-dione + Oxygen <=> 3-Hydroxy-5,9,17-trioxo-4,5:9,10-disecoandrosta-1(10),2-dien-4-oate (R04597, EC 1.13.11.25). Catalysed by 3,4-dihydroxy-9,10-secoandrosta-1,3,5(10)-triene-9,17-dione 4,5-dioxygenase: B737_2497.
3-Hydroxy-5,9,17-trioxo-4,5:9,10-disecoandrosta-1(10),2-dien-4-oate => 3-[(3aS,4S,7aS)-7a-Methyl-1,5-dioxo-octahydro-1H-inden-4-yl]propanoate. 3-Hydroxy-5,9,17-trioxo-4,5:9,10-disecoandrosta-1(10),2-dien-4-oate + H2O <=> 3-[(3aS,4S,7aS)-7a-Methyl-1,5-dioxo-octahydro-1H-inden-4-yl]propanoate + (2Z,4Z)-2-Hydroxyhexa-2,4-dienoate (R09883, EC 3.7.1.17). Catalysed by 4,5:9,10-diseco-3-hydroxy-5,9,17-trioxoandrosta-1(10),2-diene-4-oate hydrolase: mhpC (B737_2496), B737_7076.
3-[(3aS,4S,7aS)-7a-Methyl-1,5-dioxo-octahydro-1H-inden-4-yl]propanoate => 3-[(3aS,4S,7aS)-7a-Methyl-1,5-dioxo-octahydro-1H-inden-4-yl]propanoyl-CoA. ATP + 3-[(3aS,4S,7aS)-7a-Methyl-1,5-dioxo-octahydro-1H-inden-4-yl]propanoate + CoA <=> AMP + Diphosphate + 3-[(3aS,4S,7aS)-7a-Methyl-1,5-dioxo-octahydro-1H-inden-4-yl]propanoyl-CoA (R10769, EC 6.2.1.41). Catalysed by HIP---CoA ligase: B737_3346.
5alpha-Androstane-3,17-dione => Androstenedione. 5alpha-Androstane-3,17-dione + Acceptor <=> Androstenedione + Reduced acceptor (R01834, EC 1.3.99.5). Catalysed by 3-oxo-5alpha-steroid 4-dehydrogenase: B737_2494.
5-Androstene-3,17-dione <=> Androstenedione (R09955, EC 5.3.3.1). Catalysed by steroid Delta-isomerase: B737_6703.
